2-Oxocarboxylic acid metabolism - Nocardioides baekrokdamisoli
KEGG pathway nbe01210
Organism: Nocardioides baekrokdamisoli (Prokaryotes > Bacteria > Actinomycetota > Nocardioides)
Projected from a reference pathway through KEGG orthologs, so not all of it need apply to this organism.
Only part of this genome's gene assignments is listed here.
Class: Pathway map

2-Oxocarboxylic acids, also called 2-oxo acids and alpha-keto acids, are the most elementary set of metabolites that includes pyruvate (2-oxopropanoate), 2-oxobutanoate, oxaloacetate (2-oxosuccinate) and 2-oxoglutarate. This diagram illustrates the architecture of chain extension and modification reaction modules for 2-oxocarboxylic acids. The chain extension module RM001 is a tricarboxylic pathway where acetyl-CoA derived carbon is used to extend the chain length by one. The chain modification modules RM002 (including RM032) and RM033, together with a reductive amination step (RC00006 or RC00036), generate basic and branched-chain amino acids, respectively. The modification module RM030 is used in the biosynthesis of glucosinolates, a class of plant secondary metabolites, for conversion to oxime followed by addition of thio-glucose moiety. Furthermore, the chain extension from 2-oxoadipate to 2-oxosuberate is followed by coenzyme B biosynthesis in methonogenic archaea.

## Valine/isoleucine biosynthesis, pyruvate => valine / 2-oxobutanoate => isoleucine (module M00019, complete in this genome)
Step 1: Pyruvate => (S)-2-Acetolactate. (S)-2-Acetolactate + CO2 <=> 2 Pyruvate (R00226, EC 2.2.1.6). Catalysed by acetolactate synthase I/II/III large subunit: ilvB (Back2_24080); acetolactate synthase I/III small subunit: ilvH (Back2_24090).
Step 2: (S)-2-Acetolactate <=> 3-Hydroxy-3-methyl-2-oxobutanoic acid (R05071, EC 1.1.1.86). Catalysed by ketol-acid reductoisomerase: ilvC (Back2_24100).
Step 3: 3-Hydroxy-3-methyl-2-oxobutanoic acid => (R)-2,3-Dihydroxy-3-methylbutanoate. (R)-2,3-Dihydroxy-3-methylbutanoate + NADP+ <=> 3-Hydroxy-3-methyl-2-oxobutanoic acid + NADPH + H+ (R04440, EC 1.1.1.86). Catalysed by ketol-acid reductoisomerase: ilvC.
Alternative to steps 2-3: (S)-2-Acetolactate => (R)-2,3-Dihydroxy-3-methylbutanoate. (R)-2,3-Dihydroxy-3-methylbutanoate + NADP+ <=> (S)-2-Acetolactate + NADPH + H+ (R04439, EC 1.1.1.86). Catalysed by ketol-acid reductoisomerase: ilvC.
Step 4: (R)-2,3-Dihydroxy-3-methylbutanoate => 3-Methyl-2-oxobutanoic acid. (R)-2,3-Dihydroxy-3-methylbutanoate <=> 3-Methyl-2-oxobutanoic acid + H2O (R04441, EC 4.2.1.9). Catalysed by dihydroxy-acid dehydratase: ilvD (Back2_24020).
Step 5: 3-Methyl-2-oxobutanoic acid <=> L-Valine. L-Valine + 2-Oxoglutarate <=> 3-Methyl-2-oxobutanoic acid + L-Glutamate (R01214, EC 2.6.1.42). Catalysed by branched-chain amino acid aminotransferase: Back2_02940, ilvE (Back2_24250).
Step 6: New starting compound: 2-Oxobutanoate => (S)-2-Aceto-2-hydroxybutanoate. Pyruvate + 2-Oxobutanoate <=> (S)-2-Aceto-2-hydroxybutanoate + CO2 (R08648, EC 2.2.1.6). Catalysed by acetolactate synthase I/II/III large subunit: ilvB; acetolactate synthase I/III small subunit: ilvH.
Step 7: (S)-2-Aceto-2-hydroxybutanoate <=> (R)-3-Hydroxy-3-methyl-2-oxopentanoate (R05069, EC 1.1.1.86). Catalysed by ketol-acid reductoisomerase: ilvC.
Step 8: (R)-3-Hydroxy-3-methyl-2-oxopentanoate => (R)-2,3-Dihydroxy-3-methylpentanoate. (R)-2,3-Dihydroxy-3-methylpentanoate + NADP+ <=> (R)-3-Hydroxy-3-methyl-2-oxopentanoate + NADPH + H+ (R05068, EC 1.1.1.86). Catalysed by ketol-acid reductoisomerase: ilvC.
Step 9: (R)-2,3-Dihydroxy-3-methylpentanoate => (S)-3-Methyl-2-oxopentanoic acid. (R)-2,3-Dihydroxy-3-methylpentanoate <=> (S)-3-Methyl-2-oxopentanoic acid + H2O (R05070, EC 4.2.1.9). Catalysed by dihydroxy-acid dehydratase: ilvD.
Step 10: (S)-3-Methyl-2-oxopentanoic acid <=> L-Isoleucine. L-Isoleucine + 2-Oxoglutarate <=> (S)-3-Methyl-2-oxopentanoic acid + L-Glutamate (R02199, EC 2.6.1.42). Catalysed by branched-chain amino acid aminotransferase: Back2_02940, ilvE.

## Citrate cycle, first carbon oxidation, oxaloacetate => 2-oxoglutarate (module M00010, complete in this genome)
Step 1: Oxaloacetate + Acetyl-CoA => Citrate. Citrate + CoA <=> Acetyl-CoA + H2O + Oxaloacetate (R00351, EC 2.3.3.1). Catalysed by citrate synthase: Back2_12260, gltA (Back2_22220).
Step 2: Citrate => Isocitrate. Citrate <=> cis-Aconitate + H2O (R01325, EC 4.2.1.3). Catalysed by aconitate hydratase: Back2_02630. Then: Isocitrate <=> cis-Aconitate + H2O (R01900, EC 4.2.1.3). Catalysed by aconitate hydratase: Back2_02630. Alternatively: Citrate <=> Isocitrate (R01324, EC 4.2.1.3). Catalysed by aconitate hydratase: Back2_02630.
Step 3: Isocitrate => 2-Oxoglutarate. Isocitrate + NADP+ <=> Oxalosuccinate + NADPH + H+ (R01899, EC 1.1.1.42). Catalysed by isocitrate dehydrogenase: Back2_09170. Then: Oxalosuccinate <=> 2-Oxoglutarate + CO2 (R00268, EC 1.1.1.42). Catalysed by isocitrate dehydrogenase: Back2_09170. Alternatively: Isocitrate + NADP+ <=> 2-Oxoglutarate + CO2 + NADPH + H+ (R00267, EC 1.1.1.42). Catalysed by isocitrate dehydrogenase: Back2_09170.

## Ornithine biosynthesis, glutamate => ornithine (module M00028, complete in this genome)
Step 1: L-Glutamate => N-Acetyl-L-glutamate. Acetyl-CoA + L-Glutamate <=> CoA + N-Acetyl-L-glutamate (R00259, EC 2.3.1.1). Catalysed by glutamate N-acetyltransferase / amino-acid N-acetyltransferase: argJ (Back2_26540).
Step 2: N-Acetyl-L-glutamate => N-Acetyl-L-glutamate 5-phosphate. ATP + N-Acetyl-L-glutamate <=> ADP + N-Acetyl-L-glutamate 5-phosphate (R02649, EC 2.7.2.8). Catalysed by acetylglutamate kinase: argB (Back2_26550).
Step 3: N-Acetyl-L-glutamate 5-phosphate => N-Acetyl-L-glutamate 5-semialdehyde. N-Acetyl-L-glutamate 5-semialdehyde + Orthophosphate + NADP+ <=> N-Acetyl-L-glutamate 5-phosphate + NADPH + H+ (R03443, EC 1.2.1.38). Catalysed by N-acetyl-gamma-glutamyl-phosphate reductase: argC (Back2_26530).
Step 4: N-Acetyl-L-glutamate 5-semialdehyde => N-Acetylornithine. N-Acetylornithine + 2-Oxoglutarate <=> N-Acetyl-L-glutamate 5-semialdehyde + L-Glutamate (R02283, EC 2.6.1.11). Catalysed by acetylornithine/N-succinyldiaminopimelate aminotransferase: argD (Back2_26560).
Step 5: N-Acetylornithine => L-Ornithine. N-Acetylornithine + L-Glutamate <=> L-Ornithine + N-Acetyl-L-glutamate (R02282, EC 2.3.1.35). Catalysed by glutamate N-acetyltransferase / amino-acid N-acetyltransferase: argJ.

## Leucine biosynthesis, 2-oxoisovalerate => 2-oxoisocaproate (module M00432, complete in this genome)
Step 1: 3-Methyl-2-oxobutanoic acid + Acetyl-CoA => alpha-Isopropylmalate. alpha-Isopropylmalate + CoA <=> Acetyl-CoA + 3-Methyl-2-oxobutanoic acid + H2O (R01213, EC 2.3.3.13). Catalysed by 2-isopropylmalate synthase: leuA (Back2_03630), cimA (Back2_24270).
Step 2: alpha-Isopropylmalate => (2R,3S)-3-Isopropylmalate. alpha-Isopropylmalate <=> 2-Isopropylmaleate + H2O (R03968, EC 4.2.1.33). Catalysed by 3-isopropylmalate/(R)-2-methylmalate dehydratase large subunit: leuC (Back2_24600); 3-isopropylmalate/(R)-2-methylmalate dehydratase small subunit: leuD (Back2_24610). Then: (2R,3S)-3-Isopropylmalate <=> 2-Isopropylmaleate + H2O (R04001, EC 4.2.1.33). Catalysed by 3-isopropylmalate/(R)-2-methylmalate dehydratase large subunit: leuC; 3-isopropylmalate/(R)-2-methylmalate dehydratase small subunit: leuD.
Step 3: (2R,3S)-3-Isopropylmalate => 4-Methyl-2-oxopentanoate. (2R,3S)-3-Isopropylmalate + NAD+ <=> (2S)-2-Isopropyl-3-oxosuccinate + NADH + H+ (R04426, EC 1.1.1.85). Catalysed by 3-isopropylmalate dehydrogenase: leuB (Back2_24240). Then: 4-Methyl-2-oxopentanoate + CO2 <=> (2S)-2-Isopropyl-3-oxosuccinate (R01652). Non-enzymatic.

## Isoleucine biosynthesis, pyruvate => 2-oxobutanoate (module M00535, partly present)
Step 1: Pyruvate => (R)-2-Methylmalate. Reaction R07399.
Step 2: (R)-2-Methylmalate => 2-Methylmaleate. (R)-2-Methylmalate <=> 2-Methylmaleate + H2O (R03896, EC 4.2.1.35). Catalysed by 3-isopropylmalate/(R)-2-methylmalate dehydratase large subunit: leuC; 3-isopropylmalate/(R)-2-methylmalate dehydratase small subunit: leuD.
Step 3: 2-Methylmaleate => D-erythro-3-Methylmalate. 2-Methylmaleate + H2O <=> D-erythro-3-Methylmalate (R03898, EC 4.2.1.35). Catalysed by 3-isopropylmalate/(R)-2-methylmalate dehydratase large subunit: leuC; 3-isopropylmalate/(R)-2-methylmalate dehydratase small subunit: leuD.
Step 4: D-erythro-3-Methylmalate => 2-Oxobutanoate. 2-Oxobutanoate + CO2 + NADH + H+ <=> D-erythro-3-Methylmalate + NAD+ (R00994, EC 1.1.1.85). Catalysed by 3-isopropylmalate dehydrogenase: leuB.

## Further reactions
L-Aspartate => 4-Phospho-L-aspartate. ATP + L-Aspartate <=> ADP + 4-Phospho-L-aspartate (R00480, EC 2.7.2.4). Catalysed by aspartate kinase: Back2_19540.
4-Phospho-L-aspartate => L-Aspartate 4-semialdehyde. L-Aspartate 4-semialdehyde + Orthophosphate + NADP+ <=> 4-Phospho-L-aspartate + NADPH + H+ (R02291, EC 1.2.1.11). Catalysed by aspartate-semialdehyde dehydrogenase: asd (Back2_19550).
2-Oxoglutarate => Succinyl-CoA. 2-Oxoglutarate + CoA + NAD+ <=> Succinyl-CoA + CO2 + NADH + H+ (R08549, EC 1.2.1.105). Catalysed by dihydrolipoyl dehydrogenase: lpdA (Back2_08950); multifunctional 2-oxoglutarate metabolism enzyme: kgd (Back2_06670).
2-Oxoadipate => Glutaryl-CoA. 2-Oxoadipate + CoA + NAD+ <=> Glutaryl-CoA + CO2 + NADH + H+ (R01933, EC 1.2.1.-). Catalysed by dihydrolipoyl dehydrogenase: lpdA.
2-Oxoadipate <=> L-2-Aminoadipate. L-2-Aminoadipate + 2-Oxoglutarate <=> 2-Oxoadipate + L-Glutamate (R01939, EC 2.6.1.39). Catalysed by 2-aminoadipate transaminase: avtA (Back2_16820).
Pyruvate => Acetyl-CoA. Pyruvate + CoA + NAD+ <=> Acetyl-CoA + CO2 + NADH + H+ (R00209, EC 1.2.1.104). Catalysed by pyruvate dehydrogenase E1 component: pdhA_2 (Back2_21610); dihydrolipoyl dehydrogenase: lpdA; pyruvate dehydrogenase E2 component (dihydrolipoyllysine-residue acetyltransferase): Back2_01090, aceF (Back2_21600).
3-Methyl-2-oxobutanoic acid => 2-Methylpropanoyl-CoA. 3-Methyl-2-oxobutanoic acid + CoA + NAD+ <=> 2-Methylpropanoyl-CoA + CO2 + NADH + H+ (R01210, EC 1.2.1.25). Catalysed by 2-oxoisovalerate dehydrogenase E1 component subunit alpha: pdhA_1 (Back2_16020); 2-oxoisovalerate dehydrogenase E1 component subunit beta: pdhB (Back2_16010); dihydrolipoyl dehydrogenase: lpdA; 2-oxoisovalerate dehydrogenase E2 component (dihydrolipoyl transacylase): Back2_16000.
2-Oxobutanoate <=> (S)-2-Aminobutanoate. (S)-2-Aminobutanoate + 2-Oxoglutarate <=> 2-Oxobutanoate + L-Glutamate (R10991, EC 2.6.1.42). Catalysed by branched-chain amino acid aminotransferase: Back2_02940, ilvE.
(S)-3-Methyl-2-oxopentanoic acid => (S)-2-Methylbutanoyl-CoA. (S)-3-Methyl-2-oxopentanoic acid + CoA + NAD+ <=> (S)-2-Methylbutanoyl-CoA + CO2 + NADH + H+ (R03171, EC 1.2.1.25). Catalysed by 2-oxoisovalerate dehydrogenase E1 component subunit alpha: pdhA_1; 2-oxoisovalerate dehydrogenase E1 component subunit beta: pdhB; dihydrolipoyl dehydrogenase: lpdA; 2-oxoisovalerate dehydrogenase E2 component (dihydrolipoyl transacylase): Back2_16000.
alpha-Isopropylmalate => (2R,3S)-3-Isopropylmalate. (2R,3S)-3-Isopropylmalate <=> alpha-Isopropylmalate (R10170, EC 4.2.1.33). Catalysed by 3-isopropylmalate/(R)-2-methylmalate dehydratase large subunit: leuC; 3-isopropylmalate/(R)-2-methylmalate dehydratase small subunit: leuD.
(2R,3S)-3-Isopropylmalate => 4-Methyl-2-oxopentanoate. (2R,3S)-3-Isopropylmalate + NAD+ <=> 4-Methyl-2-oxopentanoate + CO2 + NADH + H+ (R10052, EC 1.1.1.85). Catalysed by 3-isopropylmalate dehydrogenase: leuB.
4-Methyl-2-oxopentanoate <=> L-Leucine. L-Leucine + 2-Oxoglutarate <=> 4-Methyl-2-oxopentanoate + L-Glutamate (R01090, EC 2.6.1.42). Catalysed by branched-chain amino acid aminotransferase: Back2_02940, ilvE.
4-Methyl-2-oxopentanoate => 3-Methylbutanoyl-CoA. 4-Methyl-2-oxopentanoate + CoA + NAD+ <=> 3-Methylbutanoyl-CoA + CO2 + NADH + H+ (R01651, EC 1.2.1.25). Catalysed by 2-oxoisovalerate dehydrogenase E1 component subunit alpha: pdhA_1; 2-oxoisovalerate dehydrogenase E1 component subunit beta: pdhB; dihydrolipoyl dehydrogenase: lpdA; 2-oxoisovalerate dehydrogenase E2 component (dihydrolipoyl transacylase): Back2_16000.
L-Alanine <=> Pyruvate. L-Alanine + Glyoxylate <=> Pyruvate + Glycine (R00369, EC 2.6.1.-). Catalysed by 2-aminoadipate transaminase: avtA.
2-(2'-Methylthio)ethylmalic acid <=> 3-(2'-Methylthio)ethylmalic acid (R08620, EC 4.2.1.170). Catalysed by 3-isopropylmalate/(R)-2-methylmalate dehydratase large subunit: leuC.
Links 2-Oxo-5-methylthiopentanoic acid and Homomethionine. 2-Oxo-5-methylthiopentanoic acid + L-Amino acid <=> Homomethionine + 2-Oxo acid (R08622, EC 2.6.1.-). Catalysed by branched-chain amino acid aminotransferase: Back2_02940, ilvE.
2-(3'-Methylthio)propylmalic acid <=> 3-(3'-Methylthio)propylmalic acid (R08624, EC 4.2.1.170). Catalysed by 3-isopropylmalate/(R)-2-methylmalate dehydratase large subunit: leuC.
Links 2-Oxo-6-methylthiohexanoic acid and Dihomomethionine. 2-Oxo-6-methylthiohexanoic acid + L-Amino acid <=> Dihomomethionine + 2-Oxo acid (R08626, EC 2.6.1.-). Catalysed by branched-chain amino acid aminotransferase: Back2_02940, ilvE.
2-(4'-Methylthio)butylmalic acid <=> 3-(4'-Methylthio)butylmalic acid (R08628, EC 4.2.1.170). Catalysed by 3-isopropylmalate/(R)-2-methylmalate dehydratase large subunit: leuC.
2-(5'-Methylthio)pentylmalic acid <=> 3-(5'-Methylthio)pentylmalic acid (R08634, EC 4.2.1.170). Catalysed by 3-isopropylmalate/(R)-2-methylmalate dehydratase large subunit: leuC.
2-(6'-Methylthio)hexylmalic acid <=> 3-(6'-Methylthio)hexylmalic acid (R08641, EC 4.2.1.170). Catalysed by 3-isopropylmalate/(R)-2-methylmalate dehydratase large subunit: leuC.
2-(7'-Methylthio)heptylmalic acid <=> 3-(7'-Methylthio)heptylmalic acid (R08645, EC 4.2.1.170). Catalysed by 3-isopropylmalate/(R)-2-methylmalate dehydratase large subunit: leuC.

## Modules complete in this genome
Valine/isoleucine biosynthesis, pyruvate => valine / 2-oxobutanoate => isoleucine (M00019)
Ornithine biosynthesis, glutamate => ornithine (M00028)
Citrate cycle, first carbon oxidation, oxaloacetate => 2-oxoglutarate (M00010)
Citrate cycle, second carbon oxidation, 2-oxoglutarate => oxaloacetate (M00011)
Leucine biosynthesis, 2-oxoisovalerate => 2-oxoisocaproate (M00432)
Pyruvate oxidation, pyruvate => acetyl-CoA (M00307)
